Organism: Rattus norvegicus
Category: Metabolic
Propagated by homology from PW023409

Description
A triglyceride (TG, triacylglycerol, TAG, or triacylglyceride) is an ester derived from glycerol and three fatty acids. Triglycerides are the main constituents of body fat in humans and other animals, as well as vegetable fat. They are also present in the blood to enable the bidirectional transference of adipose fat and blood glucose from the liver, and are a major component of human skin oils. (Wikipedia) De novo biosynthesis of triglycerides is also known as the phosphatidic acid pathway, and it is mainly associated with the liver and adipose tissue. All membrane-localized enzymes are coloured dark green in the image. First, dihydroxyacetone phosphate (or glycerone phosphate) from glycolysis is used by the cytosolic enzyme glycerol-3-phosphate dehydrogenase [NAD(+)] to synthesize sn-glycerol 3-phosphate. Second, the mitochondrial outer membrane enzyme glycerol-3-phosphate acyltransferase esterifies an acyl-group to the sn-1 position of sn-glycerol 3-phosphate to form 1-acyl-sn-glycerol 3-phosphate (lysophosphatidic acid or LPA). The next three steps are localized to the endoplasmic reticulum membrane. The enzyme 1-acyl-sn-glycerol-3-phosphate acyltransferase converts LPA into phosphatidic acid (1,2-diacyl-sn-glycerol 3-phosphate) by esterifying an acyl-group to the sn-2 position of the glycerol backbone. Next, magnesium-dependent phosphatidate phosphatase catalyzes the conversion of phosphatidic acid into diacylglycerol. Last, the enzyme diacylglycerol O-acyltransferase synthesizes triacylglycerol from diacylglycerol and a fatty acyl-CoA.

Proteins
Glycerol-3-phosphate dehydrogenase [NAD(+)], cytoplasmic (Gpd1, Q5I0F4)

Metabolites
Clupanodonoyl-CoA; Coenzyme A; DG(18:1(9Z)/22:5(7Z,10Z,13Z,16Z,19Z)/0:0); Dihydroxyacetone phosphate; Glycerol 3-phosphate; Hydrogen Ion; LysoPA(18:1(9Z)/0:0); Meadoyl-CoA; NAD; NADH; Oleoyl-CoA; PA(18:1(9Z)/22:5(7Z,10Z,13Z,16Z,19Z)); Phosphate; TG(18:1(9Z)/22:5(7Z,10Z,13Z,16Z,19Z)/20:3(5Z,8Z,11Z)); Water

Reactions among these elements
1. Dihydroxyacetone phosphate + NADH => Glycerol 3-phosphate + NAD; catalysed by Glycerol-3-phosphate dehydrogenase [NAD(+)], cytoplasmic
2. Oleoyl-CoA + Glycerol 3-phosphate => Coenzyme A + LysoPA(18:1(9Z)/0:0); catalysed by Glycerol-3-phosphate acyltransferase (Gpat2), glycerol-3-phosphate acyltransferase
3. LysoPA(18:1(9Z)/0:0) + Clupanodonoyl-CoA => Coenzyme A + PA(18:1(9Z)/22:5(7Z,10Z,13Z,16Z,19Z)); catalysed by 1-Acyl-sn-glycerol-3-phosphate acyltransferase
4. PA(18:1(9Z)/22:5(7Z,10Z,13Z,16Z,19Z)) + Water => DG(18:1(9Z)/22:5(7Z,10Z,13Z,16Z,19Z)/0:0) + Phosphate; catalysed by Phosphatidate phosphatase
5. DG(18:1(9Z)/22:5(7Z,10Z,13Z,16Z,19Z)/0:0) + Meadoyl-CoA => TG(18:1(9Z)/22:5(7Z,10Z,13Z,16Z,19Z)/20:3(5Z,8Z,11Z)) + Coenzyme A; catalysed by Diacylglycerol O-acyltransferase

Pathway: De Novo Triacylglycerol Biosynthesis TG(18:1(9Z)/22:5(7Z,10Z,13Z,16Z,19Z)/20:3(5Z,8Z,11Z)) (PW173188)